One subsystem of Lactobacillus jensenii 269-3 (Tjmoutinho/Lactobacillus), a genome-scale metabolic model of Lactobacillus jensenii: 16 reactions and 21 genes.
The model file names no subsystems; reactions are grouped by the subsystem or pathway that their identifiers have in BiGG, VMH, KEGG or MetaCyc, so a group may be only a fragment of its pathway.

1. ITP:oxaloacetate carboxy-lyase (adding ITP; phosphoenolpyruvate-forming), EC 4.1.1.32
   Oxaloacetate + ITP <-> CO2 + Phosphoenolpyruvate + IDP  (cytosol)
   Genes: 596325_._3_._peg_._265

2. ATP:pyruvate 2-O-phosphotransferase, EC 2.7.1.40
   ATP + Pyruvate <-> ADP + Phosphoenolpyruvate + H+  (cytosol)
   Genes: 596325_._3_._peg_._828

3. 2-phospho-D-glycerate hydro-lyase (phosphoenolpyruvate-forming), EC 4.2.1.11
   2-Phospho-D-glycerate <-> H2O + Phosphoenolpyruvate  (cytosol)
   Genes: 596325_._3_._peg_._507

4. Salicin 6-phosphate glucohydrolase, EC 3.2.1.86
   H2O + Salicin-6P -> beta-D-Glucose 6-phosphate + Saligenin  (cytosol)
   Genes: (596325_._3_._peg_._1090 or 596325_._3_._peg_._1402 or 596325_._3_._peg_._1403 or 596325_._3_._peg_._21 or 596325_._3_._peg_._353) or (596325_._3_._peg_._1090 or 596325_._3_._peg_._1402 or 596325_._3_._peg_._1403 or 596325_._3_._peg_._21 or 596325_._3_._peg_._353)

5. beta-D-Glucose 6-phosphate ketol-isomerase, EC 5.3.1.9
   beta-D-Glucose 6-phosphate <-> D-fructose-6-phosphate  (cytosol)
   Genes: 596325_._3_._peg_._1544

6. alpha-D-Glucose 6-phosphate ketol-isomerase, EC 5.1.3.15, 5.3.1.9
   D-glucose-6-phosphate <-> beta-D-Glucose 6-phosphate  (cytosol)
   Genes: 596325_._3_._peg_._1544

7. D-Glyceraldehyde-3-phosphate:NAD+ oxidoreductase(phosphorylating), EC 1.2.1.12, 1.2.1.59
   NAD + Phosphate + Glyceraldehyde3-phosphate <-> NADH + H+ + 1,3-Bisphospho-D-glycerate  (cytosol)
   Genes: 596325_._3_._peg_._510

8. ATP:3-phospho-D-glycerate 1-phosphotransferase, EC 2.7.2.3
   ATP + 3-Phosphoglycerate <-> ADP + 1,3-Bisphospho-D-glycerate  (cytosol)
   Genes: 596325_._3_._peg_._509

9. GTP:oxaloacetate carboxy-lyase (adding GTP;phosphoenolpyruvate-forming), EC 4.1.1.32
   Oxaloacetate + GTP -> CO2 + GDP + Phosphoenolpyruvate  (cytosol)
   Genes: 596325_._3_._peg_._265

10. (S)-Lactate:NAD+ oxidoreductase, EC 1.1.1.27
   NAD + L-Lactate <-> NADH + Pyruvate + H+  (cytosol)
   Genes: 596325_._3_._peg_._329 or 596325_._3_._peg_._329

11. D-glyceraldehyde-3-phosphate aldose-ketose-isomerase, EC 5.3.1.1
   Glyceraldehyde3-phosphate <-> Glycerone-phosphate  (cytosol)
   Genes: 596325_._3_._peg_._508

12. Arbutin 6-phosphate glucohydrolase, EC 3.2.1.86
   H2O + Arbutin-6P -> Quinol + beta-D-Glucose 6-phosphate  (cytosol)
   Genes: (596325_._3_._peg_._1090 or 596325_._3_._peg_._1402 or 596325_._3_._peg_._1403 or 596325_._3_._peg_._21 or 596325_._3_._peg_._353) or (596325_._3_._peg_._1090 or 596325_._3_._peg_._1402 or 596325_._3_._peg_._1403 or 596325_._3_._peg_._21 or 596325_._3_._peg_._353)

13. 2-Phospho-D-glycerate 2,3-phosphomutase, EC 5.4.2.1, 5.4.2.11, 5.4.2.12
   2-Phospho-D-glycerate <-> 3-Phosphoglycerate  (cytosol)
   Genes: 596325_._3_._peg_._1262 or 596325_._3_._peg_._1346

14. Ethanol:NAD+ oxidoreductase, EC 1.1.1.1, 1.1.1.71
   NAD + Ethanol <-> NADH + H+ + Acetaldehyde  (cytosol)
   Genes: (596325_._3_._peg_._117 or 596325_._3_._peg_._1303 or 596325_._3_._peg_._748) or (596325_._3_._peg_._117 or 596325_._3_._peg_._1303 or 596325_._3_._peg_._748)

15. alpha-D-Glucose 1-phosphate 1,6-phosphomutase, EC 5.4.2.2, 5.4.2.5
   Glucose-1-phosphate <-> D-glucose-6-phosphate  (cytosol)
   Genes: 596325_._3_._peg_._522 or 596325_._3_._peg_._1036

16. D-glucose 1-epimerase, EC 5.1.3.3
   D-Glucose <-> beta-D-Glucose  (cytosol)
   Genes: 596325_._3_._peg_._562

Subsystem: Glycolysis / Gluconeogenesis